Pathway: Fatty acid metabolism - Claveliimonas bilis
KEGG pathway cbil01212
Organism: Claveliimonas bilis (Prokaryotes > Bacteria > Clostridia > Claveliimonas)
Projected from a reference pathway through KEGG orthologs, so not all of it need apply to this organism.
Class: Pathway map

Fatty acid biosynthesis, elongation (module M00083, complete in this genome)
(1) Acetyl-[acyl-carrier protein] + Malonyl-[acyl-carrier protein] => Acetoacetyl-[acp]. Acetyl-[acyl-carrier protein] + Malonyl-[acyl-carrier protein] <=> Acetoacetyl-[acp] + CO2 + Acyl-carrier protein (R04355, EC 2.3.1.179). Catalysed by 3-oxoacyl-[acyl-carrier-protein] synthase II: fabF (EUBC25_17560).
(2) Acetoacetyl-[acp] => (3R)-3-Hydroxybutanoyl-[acyl-carrier protein]. (3R)-3-Hydroxybutanoyl-[acyl-carrier protein] + NADP+ <=> Acetoacetyl-[acp] + NADPH + H+ (R04533, EC 1.1.1.100). Catalysed by 3-oxoacyl-[acyl-carrier protein] reductase: fabG (EUBC25_07630), fabG (EUBC25_17550).
(3) (3R)-3-Hydroxybutanoyl-[acyl-carrier protein] => But-2-enoyl-[acyl-carrier protein]. (3R)-3-Hydroxybutanoyl-[acyl-carrier protein] <=> But-2-enoyl-[acyl-carrier protein] + H2O (R04428, EC 4.2.1.59). Catalysed by 3-hydroxyacyl-[acyl-carrier-protein] dehydratase: fabZ (EUBC25_17580).
(4) But-2-enoyl-[acyl-carrier protein] => Butyryl-[acp]. Butyryl-[acp] + NAD+ <=> But-2-enoyl-[acyl-carrier protein] + NADH + H+ (R04429, EC 1.3.1.9). Catalysed by enoyl-[acyl-carrier protein] reductase II: EUBC25_17530.
(5) Butyryl-[acp] + Malonyl-[acyl-carrier protein] => 3-Oxohexanoyl-[acp]. Butyryl-[acp] + Malonyl-[acyl-carrier protein] <=> 3-Oxohexanoyl-[acp] + CO2 + Acyl-carrier protein (R04952, EC 2.3.1.179). Catalysed by 3-oxoacyl-[acyl-carrier-protein] synthase II: fabF.
(6) 3-Oxohexanoyl-[acp] => (3R)-3-Hydroxyhexanoyl-[acyl-carrier protein]. (3R)-3-Hydroxyhexanoyl-[acyl-carrier protein] + NADP+ <=> 3-Oxohexanoyl-[acp] + NADPH + H+ (R04953, EC 1.1.1.100). Catalysed by 3-oxoacyl-[acyl-carrier protein] reductase: fabG.
(7) (3R)-3-Hydroxyhexanoyl-[acyl-carrier protein] => trans-Hex-2-enoyl-[acp]. (3R)-3-Hydroxyhexanoyl-[acyl-carrier protein] <=> trans-Hex-2-enoyl-[acp] + H2O (R04954, EC 4.2.1.59). Catalysed by 3-hydroxyacyl-[acyl-carrier-protein] dehydratase: fabZ.
(8) trans-Hex-2-enoyl-[acp] => Hexanoyl-[acp]. Hexanoyl-[acp] + NAD+ <=> trans-Hex-2-enoyl-[acp] + NADH + H+ (R04955, EC 1.3.1.9). Catalysed by enoyl-[acyl-carrier protein] reductase II: EUBC25_17530.
(9) Hexanoyl-[acp] + Malonyl-[acyl-carrier protein] => 3-Oxooctanoyl-[acp]. Hexanoyl-[acp] + Malonyl-[acyl-carrier protein] <=> 3-Oxooctanoyl-[acp] + CO2 + Acyl-carrier protein (R04957, EC 2.3.1.179). Catalysed by 3-oxoacyl-[acyl-carrier-protein] synthase II: fabF.
(10) 3-Oxooctanoyl-[acp] => (3R)-3-Hydroxyoctanoyl-[acyl-carrier protein]. (3R)-3-Hydroxyoctanoyl-[acyl-carrier protein] + NADP+ <=> 3-Oxooctanoyl-[acp] + NADPH + H+ (R04536, EC 1.1.1.100). Catalysed by 3-oxoacyl-[acyl-carrier protein] reductase: fabG.
(11) (3R)-3-Hydroxyoctanoyl-[acyl-carrier protein] => trans-Oct-2-enoyl-[acp]. (3R)-3-Hydroxyoctanoyl-[acyl-carrier protein] <=> trans-Oct-2-enoyl-[acp] + H2O (R04537, EC 4.2.1.59). Catalysed by 3-hydroxyacyl-[acyl-carrier-protein] dehydratase: fabZ.
(12) trans-Oct-2-enoyl-[acp] => Octanoyl-[acp]. Octanoyl-[acp] + NAD+ <=> trans-Oct-2-enoyl-[acp] + NADH + H+ (R04958, EC 1.3.1.9). Catalysed by enoyl-[acyl-carrier protein] reductase II: EUBC25_17530.
(13) Octanoyl-[acp] + Malonyl-[acyl-carrier protein] => 3-Oxodecanoyl-[acp]. Octanoyl-[acp] + Malonyl-[acyl-carrier protein] <=> 3-Oxodecanoyl-[acp] + CO2 + Acyl-carrier protein (R04960, EC 2.3.1.179). Catalysed by 3-oxoacyl-[acyl-carrier-protein] synthase II: fabF.
(14) 3-Oxodecanoyl-[acp] => (3R)-3-Hydroxydecanoyl-[acyl-carrier protein]. (3R)-3-Hydroxydecanoyl-[acyl-carrier protein] + NADP+ <=> 3-Oxodecanoyl-[acp] + NADPH (R04534, EC 1.1.1.100). Catalysed by 3-oxoacyl-[acyl-carrier protein] reductase: fabG.
(15) (3R)-3-Hydroxydecanoyl-[acyl-carrier protein] => trans-Dec-2-enoyl-[acp]. (3R)-3-Hydroxydecanoyl-[acyl-carrier protein] <=> trans-Dec-2-enoyl-[acp] + H2O (R04535, EC 4.2.1.59). Catalysed by 3-hydroxyacyl-[acyl-carrier-protein] dehydratase: fabZ.
(16) trans-Dec-2-enoyl-[acp] => Decanoyl-[acp]. Decanoyl-[acp] + NAD+ <=> trans-Dec-2-enoyl-[acp] + NADH + H+ (R04961, EC 1.3.1.9). Catalysed by enoyl-[acyl-carrier protein] reductase II: EUBC25_17530.
(17) Decanoyl-[acp] + Malonyl-[acyl-carrier protein] => 3-Oxododecanoyl-[acp]. Decanoyl-[acp] + Malonyl-[acyl-carrier protein] <=> 3-Oxododecanoyl-[acp] + CO2 + Acyl-carrier protein (R04963, EC 2.3.1.179). Catalysed by 3-oxoacyl-[acyl-carrier-protein] synthase II: fabF.
(18) 3-Oxododecanoyl-[acp] => (3R)-3-Hydroxydodecanoyl-[acyl-carrier protein]. (3R)-3-Hydroxydodecanoyl-[acyl-carrier protein] + NADP+ <=> 3-Oxododecanoyl-[acp] + NADPH + H+ (R04964, EC 1.1.1.100). Catalysed by 3-oxoacyl-[acyl-carrier protein] reductase: fabG.
(19) (3R)-3-Hydroxydodecanoyl-[acyl-carrier protein] => trans-Dodec-2-enoyl-[acp]. (3R)-3-Hydroxydodecanoyl-[acyl-carrier protein] <=> trans-Dodec-2-enoyl-[acp] + H2O (R04965, EC 4.2.1.59). Catalysed by 3-hydroxyacyl-[acyl-carrier-protein] dehydratase: fabZ.
(20) trans-Dodec-2-enoyl-[acp] => Dodecanoyl-[acyl-carrier protein]. Dodecanoyl-[acyl-carrier protein] + NAD+ <=> trans-Dodec-2-enoyl-[acp] + NADH + H+ (R04724, EC 1.3.1.9). Catalysed by enoyl-[acyl-carrier protein] reductase II: EUBC25_17530.
(21) Dodecanoyl-[acyl-carrier protein] + Malonyl-[acyl-carrier protein] => 3-Oxotetradecanoyl-[acp]. Dodecanoyl-[acyl-carrier protein] + Malonyl-[acyl-carrier protein] <=> 3-Oxotetradecanoyl-[acp] + CO2 + Acyl-carrier protein (R04726, EC 2.3.1.179). Catalysed by 3-oxoacyl-[acyl-carrier-protein] synthase II: fabF.
(22) 3-Oxotetradecanoyl-[acp] => (3R)-3-Hydroxytetradecanoyl-[acyl-carrier protein]. (3R)-3-Hydroxytetradecanoyl-[acyl-carrier protein] + NADP+ <=> 3-Oxotetradecanoyl-[acp] + NADPH + H+ (R04566, EC 1.1.1.100). Catalysed by 3-oxoacyl-[acyl-carrier protein] reductase: fabG.
(23) (3R)-3-Hydroxytetradecanoyl-[acyl-carrier protein] => trans-Tetradec-2-enoyl-[acp]. (3R)-3-Hydroxytetradecanoyl-[acyl-carrier protein] <=> trans-Tetradec-2-enoyl-[acp] + H2O (R04568, EC 4.2.1.59). Catalysed by 3-hydroxyacyl-[acyl-carrier-protein] dehydratase: fabZ.
(24) trans-Tetradec-2-enoyl-[acp] => Tetradecanoyl-[acp]. Tetradecanoyl-[acp] + NAD+ <=> trans-Tetradec-2-enoyl-[acp] + NADH + H+ (R04966, EC 1.3.1.9). Catalysed by enoyl-[acyl-carrier protein] reductase II: EUBC25_17530.
(25) Tetradecanoyl-[acp] + Malonyl-[acyl-carrier protein] => 3-Oxohexadecanoyl-[acp]. Tetradecanoyl-[acp] + Malonyl-[acyl-carrier protein] <=> 3-Oxohexadecanoyl-[acp] + CO2 + Acyl-carrier protein (R04968, EC 2.3.1.179). Catalysed by 3-oxoacyl-[acyl-carrier-protein] synthase II: fabF.
(26) 3-Oxohexadecanoyl-[acp] => (3R)-3-Hydroxypalmitoyl-[acyl-carrier protein]. (3R)-3-Hydroxypalmitoyl-[acyl-carrier protein] + NADP+ <=> 3-Oxohexadecanoyl-[acp] + NADPH + H+ (R04543, EC 1.1.1.100). Catalysed by 3-oxoacyl-[acyl-carrier protein] reductase: fabG.
(27) (3R)-3-Hydroxypalmitoyl-[acyl-carrier protein] => trans-Hexadec-2-enoyl-[acp]. (3R)-3-Hydroxypalmitoyl-[acyl-carrier protein] <=> trans-Hexadec-2-enoyl-[acp] + H2O (R04544, EC 4.2.1.59). Catalysed by 3-hydroxyacyl-[acyl-carrier-protein] dehydratase: fabZ.
(28) trans-Hexadec-2-enoyl-[acp] => Hexadecanoyl-[acp]. Hexadecanoyl-[acp] + NAD+ <=> trans-Hexadec-2-enoyl-[acp] + NADH + H+ (R04969, EC 1.3.1.9). Catalysed by enoyl-[acyl-carrier protein] reductase II: EUBC25_17530.

Fatty acid biosynthesis, initiation (module M00082, partly present)
(1) Acetyl-CoA => Malonyl-CoA. ATP + Acetyl-CoA + HCO3- <=> ADP + Orthophosphate + Malonyl-CoA (R00742, EC 6.4.1.2). Catalysed by acetyl-CoA carboxylase, biotin carboxylase subunit: accC (EUBC25_16950), accC (EUBC25_17590); acetyl-CoA carboxylase biotin carboxyl carrier protein: EUBC25_16940, accB (EUBC25_17570).
(2) Malonyl-CoA => Malonyl-[acyl-carrier protein]. Malonyl-CoA + Acyl-carrier protein <=> CoA + Malonyl-[acyl-carrier protein] (R01626, EC 2.3.1.39). Catalysed by [acyl-carrier-protein] S-malonyltransferase: fabD (EUBC25_17540).
(3) From the substrate of step 1: Acetyl-CoA => Acetyl-[acyl-carrier protein]. Reaction R01624. No gene is listed for this step.
(4) Acetyl-[acyl-carrier protein] + Malonyl-[acyl-carrier protein] => Acetoacetyl-[acp]. Reaction R04355 (fabF), as in step 1 of module M00083.
Alternative to steps 3-4: Acetyl-CoA + Malonyl-[acyl-carrier protein] => Acetoacetyl-[acp]. Acetyl-CoA + Malonyl-[acyl-carrier protein] <=> Acetoacetyl-[acp] + CoA + CO2 (R10707, EC 2.3.1.180). Catalysed by 3-oxoacyl-[acyl-carrier-protein] synthase III: fabH (EUBC25_17510).

Further reactions
Hexadecanoic acid => Palmitoyl-CoA. ATP + Hexadecanoic acid + CoA <=> AMP + Palmitoyl-CoA + Diphosphate (R01280, EC 6.2.1.3). Catalysed by long-chain-fatty-acid---CoA ligase: EUBC25_05900.
Hexadecanoyl-[acp] => 3-Oxostearoyl-[acp]. Hexadecanoyl-[acp] + Malonyl-[acyl-carrier protein] <=> 3-Oxostearoyl-[acp] + Acyl-carrier protein + CO2 (R07762, EC 2.3.1.179). Catalysed by 3-oxoacyl-[acyl-carrier-protein] synthase II: fabF.
3-Oxostearoyl-[acp] => (3R)-3-Hydroxyoctadecanoyl-[acyl-carrier protein]. 3-Oxostearoyl-[acp] + NADPH + H+ <=> (3R)-3-Hydroxyoctadecanoyl-[acyl-carrier protein] + NADP+ (R07763, EC 1.1.1.100). Catalysed by 3-oxoacyl-[acyl-carrier protein] reductase: fabG.
(3R)-3-Hydroxyoctadecanoyl-[acyl-carrier protein] => (2E)-Octadecenoyl-[acp]. (3R)-3-Hydroxyoctadecanoyl-[acyl-carrier protein] <=> (2E)-Octadecenoyl-[acp] + H2O (R07764, EC 2.3.1.-, 4.2.1.-). Catalysed by 3-hydroxyacyl-[acyl-carrier-protein] dehydratase: fabZ.
(2E)-Octadecenoyl-[acp] => Octadecanoyl-[acyl-carrier protein]. (2E)-Octadecenoyl-[acp] + NADH + H+ <=> Octadecanoyl-[acyl-carrier protein] + NAD+ (R07765, EC 1.3.1.9). Catalysed by enoyl-[acyl-carrier protein] reductase II: EUBC25_17530.

Modules complete in this genome
beta-Oxidation, acyl-CoA synthesis (M00086)
Fatty acid biosynthesis, elongation (M00083)
